Cardiolipin Biosynthesis CL(18:1(9Z)/20:4(5Z,8Z,11Z,14Z)/22:5(7Z,10Z,13Z,16Z,19Z)/20:2(11Z,14Z)) (SMP0293139)

Organism: Mus musculus
Category: Metabolite Pathway / Metabolic

Summary:
Cardiolipin (CL) is an important component of the inner mitochondrial membrane where it constitutes about 20% of the total lipid composition. It is essential for the optimal function of numerous enzymes that are involved in mitochondrial energy metabolism (Wikipedia). Cardiolipin biosynthesis occurs mainly in the mitochondria, but there also exists an alternative synthesis route for CDP-diacylglycerol that takes place in the endoplasmic reticulum. This second route may supplement this pathway. All membrane-localized enzymes are coloured dark green in the image. First, dihydroxyacetone phosphate (or glycerone phosphate) from glycolysis is used by the cytosolic enzyme glycerol-3-phosphate dehydrogenase [NAD(+)] to synthesize sn-glycerol 3-phosphate. Second, the mitochondrial outer membrane enzyme glycerol-3-phosphate acyltransferase esterifies an acyl-group to the sn-1 position of sn-glycerol 3-phosphate to form 1-acyl-sn-glycerol 3-phosphate (lysophosphatidic acid or LPA). Third, the enzyme 1-acyl-sn-glycerol-3-phosphate acyltransferase converts LPA into phosphatidic acid (PA or 1,2-diacyl-sn-glycerol 3-phosphate) by esterifying an acyl-group to the sn-2 position of the glycerol backbone. PA is then transferred to the inner mitochondrial membrane to continue cardiolipin synthesis. Fourth, magnesium-dependent phosphatidate cytidylyltransferase catalyzes the conversion of PA into CDP-diacylglycerol. Fifth, CDP-diacylglycerol--glycerol-3-phosphate 3-phosphatidyltransferase synthesizes phosphatidylglycerophosphate (PGP). Sixth, phosphatidylglycerophosphatase and protein-tyrosine phosphatase dephosphorylates PGP to form phosphatidylglycerol (PG). Last, cardiolipin synthase catalyzes the synthesis of cardiolipin by transferring a phosphatidyl group from a second CDP-diacylglycerol to PG. It requires a divalent metal cation cofactor.

Proteins:
Glycerol-3-phosphate dehydrogenase [NAD(+)], cytoplasmic (Gpd1, P13707); Glycerol-3-phosphate dehydrogenase [NAD(+)], cytoplasmic (Gpd1, Q5DTS5); 1-Acyl-sn-glycerol-3-phosphate acyltransferase epsilon (Agpat5, Q9D1E8); 1-acyl-sn-glycerol-3-phosphate acyltransferase epsilon (Agpat5, Q8CGN6); Phosphatidate cytidylyltransferase 2 (Cds2, Q99L43); Phosphatidate cytidylyltransferase 2 (Cds2, Q6NSU1); CDP-diacylglycerol--glycerol-3-phosphate 3-phosphatidyltransferase, mitochondrial (Pgs1, Q8BHF7); CDP-diacylglycerol--glycerol-3-phosphate 3-phosphatidyltransferase, mitochondrial (Pgs1, Q8R4R7); Phosphatidylglycerophosphatase and protein-tyrosine phosphatase 1 (Ptpmt1, Q66GT5); Phosphatidylglycerophosphatase and protein-tyrosine phosphatase 1 (Ptpmt1, Q9D622); Glycerol-3-phosphate acyltransferase; Cardiolipin synthase

Genes in the diagram:
Gpam, Crls1

Metabolites:
Arachidonyl-CoA; CDP-DG(18:1(9Z)/20:4(5Z,8Z,11Z,14Z)); Coenzyme A; Cytidine monophosphate; Cytidine triphosphate; Dihydroxyacetone phosphate; Glycerol 3-phosphate; Hydrogen Ion; LysoPA(18:1(9Z)/0:0); NAD; NADH; Oleoyl-CoA; PA(18:1(9Z)/20:4(5Z,8Z,11Z,14Z)); PG(16:0/16:0); PGP(18:1(9Z)/20:4(5Z,8Z,11Z,14Z)); Phosphate; Pyrophosphate; Water

Reactions among these elements:
1. Dihydroxyacetone phosphate + NADH => Glycerol 3-phosphate + NAD; catalyst: Glycerol-3-phosphate dehydrogenase [NAD(+)], cytoplasmic (Gpd1)
2. Oleoyl-CoA + Glycerol 3-phosphate => Coenzyme A + LysoPA(18:1(9Z)/0:0); catalyst: Glycerol-3-phosphate acyltransferase (Gpam), glycerol-3-phosphate acyltransferase
3. LysoPA(18:1(9Z)/0:0) + Arachidonyl-CoA => PA(18:1(9Z)/20:4(5Z,8Z,11Z,14Z)) + Coenzyme A; catalyst: 1-Acyl-sn-glycerol-3-phosphate acyltransferase epsilon (Agpat5)
4. Cytidine triphosphate + PA(18:1(9Z)/20:4(5Z,8Z,11Z,14Z)) => Pyrophosphate + CDP-DG(18:1(9Z)/20:4(5Z,8Z,11Z,14Z)); catalyst: Phosphatidate cytidylyltransferase 2 (Cds2)
5. CDP-DG(18:1(9Z)/20:4(5Z,8Z,11Z,14Z)) + Glycerol 3-phosphate => PGP(18:1(9Z)/20:4(5Z,8Z,11Z,14Z)) + Cytidine monophosphate; catalyst: CDP-diacylglycerol--glycerol-3-phosphate 3-phosphatidyltransferase, mitochondrial (Pgs1)

References:
PMID 3027100, PMID 3755721, PMID 3015943, PMID 1721057, PMID 16682971, PMID 16141072